Secondary transporters in an organism or community that the file does not name
Subsystem of SRR9274663.asm1 (Gibbons-Lab/2021_microbiome_course_data), a genome-scale metabolic model of an organism or community that the file does not name. It holds 6 reactions and 6 genes.
The model file names no subsystems; reactions are grouped by the subsystem or pathway that their identifiers have in BiGG, VMH, KEGG or MetaCyc, so a group may be only a fragment of its pathway.

1. ABG4t2
   4-aminobenzoate-glutamate [extracellular space] + H+ [extracellular space] -> 4-aminobenzoate-glutamate [cytosol] + H+ [cytosol]
   Genes: k141_63_32

2. CAt6
   Calcium [cytosol] + Sodium [extracellular space] <-> Calcium [extracellular space] + Sodium [cytosol]
   Genes: k141_29_77

3. GALt2_3
   Beta D-Galactose [extracellular space] + H+ [extracellular space] -> Beta D-Galactose [cytosol] + H+ [cytosol]

4. NAt6
   H+ [extracellular space] + Sodium [extracellular space] -> H+ [cytosol] + Sodium [cytosol]
   Genes: k141_23_56 or k141_69_12

5. D sorbitol transport in via proton symport
   H+ [extracellular space] + D-Sorbitol [extracellular space] -> H+ [cytosol] + D-Sorbitol [cytosol]
   Genes: k141_8_17

6. Major Facilitator(MFS) TCDB:2.A.1.14.6
   Sodium [extracellular space] + Phosphate [extracellular space] -> Sodium [cytosol] + Phosphate [cytosol]
   Genes: k141_61_121